One subsystem of AGORA2 Staphylococcus aureus subsp aureus M1015, a genome-scale metabolic model of Staphylococcus aureus subsp aureus M1015, version 2.01: 6 reactions and 5 genes.

1. Dimethylallyltranstransferase, EC 2.5.1.1
   Dimethylallyl diphosphate + Isopentenyl diphosphate => Geranyl diphosphate + Diphosphate  (cytosol)
   Genes: unknown gene and SAVG_RS10625 and unknown genes

2. Geranyltranstransferase, EC 2.5.1.10
   Geranyl diphosphate + Isopentenyl diphosphate => Farnesyl diphosphate + Diphosphate  (cytosol)
   Genes: unknown genes and SAVG_RS10625

3. farnesyl-diphosphate:farnesyl-diphosphate farnesyltransferase (4,4-diapophytoene forming)
   2 Farnesyl diphosphate => Dehydrosqualene + 2 Diphosphate  (cytosol)
   Genes: SAVG_RS15725

4. Farnesyltranstransferase, EC 2.5.1.29
   Farnesyl diphosphate + Isopentenyl diphosphate => 2-trans,6-trans,10-trans-geranylgeranyl diphosphate(3-) + Diphosphate  (cytosol)
   Genes: SAVG_RS10045 or SAVG_RS10055

5. Farnesyltranstransferase (Trans, Trans, Cis-Geranylgeranyl Diphosphate-Generating), EC 2.5.1.-
   Farnesyl diphosphate + Isopentenyl diphosphate => Diphosphate + trans,trans,cis-Geranylgeranyl diphosphate  (cytosol)
   Genes: SAVG_RS08980

6. (R)-Mevalonate:NADP+ Oxidoreductase (Coa Acylating), EC 1.1.1.34
   CoA + (R)-mevalonate + 2 NADP+ <=> 2 H+ + Hydroxymethylglutaryl-CoA + 2 NADPH  (cytosol)

Genes: SAVG_RS10625, SAVG_RS15725, SAVG_RS10045, SAVG_RS10055, SAVG_RS08980

Subsystem: Cholesterol metabolism